2_gapfilling_blastp (AuReMe/MeneVal): inosine-5'-phosphate biosynthesis III
Organism: an organism or community that the file does not name
5 reactions and 5 genes.

- IMP + H2O ⇌ 5-formamido-1-(5-phospho-D-ribosyl)-imidazole-4-carboxamide in the cytosol. IMP 1,2-hydrolase (decyclizing), encoded by c4964.
- 5-amino-1-(5-phospho-β-D-ribosyl)imidazole + ATP + hydrogencarbonate → 2 H+ + N5-carboxyaminoimidazole ribonucleotide + ADP + phosphate in the cytosol. 5-amino-1-(5-phospho-D-ribosyl)imidazole:carbon-dioxide ligase, encoded by c0636.
- N5-carboxyaminoimidazole ribonucleotide → 5-amino-1-(5-phospho-D-ribosyl)imidazole-4-carboxylate in the cytosol. 5-carboxyamino-1-(5-phospho-D-ribosyl)imidazole carboxymutase, encoded by c0637.
- 5-amino-1-(5-phospho-D-ribosyl)imidazole-4-carboxylate + ATP + L-aspartate → H+ + ADP + phosphate + 5'-phosphoribosyl-4-(N-succinocarboxamide)-5-aminoimidazole in the cytosol. Phosphoribosylaminoimidazole-succinocarboxamide synthase, encoded by c3004.
- 5'-phosphoribosyl-4-(N-succinocarboxamide)-5-aminoimidazole ⇌ 5-amino-1-(5-phospho-D-ribosyl)imidazole-4-carboxamide + fumarate in the cytosol. Adenylosuccinate lyase, encoded by c1510.

Genes: c1510, c4964, c0636, c0637, c3004